One subsystem of 155615.5 (emmamglass/Bacterial_Pathogens_GENRE_Database), a genome-scale metabolic model of Fusobacterium nucleatum: 3 reactions and 1 gene.
The model file names no subsystems; reactions are grouped by the subsystem or pathway that their identifiers have in BiGG, VMH, KEGG or MetaCyc, so a group may be only a fragment of its pathway.

1. (-)-Limonene,NADPH:oxygen oxidoreductase (6-hydroxylating), EC 1.14.13.48
   Limonene + NADPH + O2 + H+ → (-)-trans-Carveol + H2O + NADP  (cytosol)
   Genes: ag:AAC25032

2. Carveol Dehydrogenase, EC 1.1.1.243
   NADP + (-)-trans-Carveol ⇌ Carvol + NADPH + H+  (cytosol)
   Genes: ag:AAC25032

3. (-)-Limonene,NADPH:oxygen oxidoreductase (7-hydroxylating), EC 1.14.13.49
   NADPH + O2 + H+ + Limonene → Perillyl alcohol + H2O + NADP  (cytosol)
   Genes: ag:AAC25032

Subsystem: Monoterpenoid biosynthesis